Generated by homology with MetaCyc database (JunGeng/Microbiota-D3): purine deoxyribonucleosides degradation I
Organism: Streptococcus gordonii str. Challis substr. CH1
3 reactions and 2 genes.

1. deoxyinosine phosphorylase (DEOXYINOPHOSPHOR-RXN), EC 2.4.2.1
   2'-deoxyinosine + phosphate <=> 2-deoxy-alpha-D-ribose 1-phosphate + hypoxanthine  (system)
   Genes: deoD or WP_012000658.1

2. deoxyguanosine phosphorylase (DEOXYGUANPHOSPHOR-RXN), EC 2.4.2.1
   2'-deoxyguanosine + phosphate <=> 2-deoxy-alpha-D-ribose 1-phosphate + guanine  (system)
   Genes: deoD or WP_012000658.1

3. deoxyadenosine phosphorylase (DEOXYADENPHOSPHOR-RXN), EC 2.4.2.1
   2'-deoxyadenosine + phosphate <=> adenine + 2-deoxy-alpha-D-ribose 1-phosphate  (system)
   Genes: deoD